Butanoate metabolism - Xylella fastidiosa subsp. sandyi Ann-1
KEGG pathway xfs00650
Organism: Xylella fastidiosa subsp. sandyi Ann-1 (Prokaryotes > Bacteria > other Gammaproteobacteria > Xylella)
Projected from a reference pathway through KEGG orthologs, so not all of it need apply to this organism.
Class: Metabolism > Carbohydrate metabolism

Reactions
Succinate <=> Fumarate. Quinone + Succinate <=> Hydroquinone + Fumarate (R02164, EC 1.3.5.1). Catalysed by succinate dehydrogenase flavoprotein subunit: D934_02840; succinate dehydrogenase iron-sulfur subunit: sdhB (D934_02845); succinate dehydrogenase cytochrome b subunit: D934_02830; succinate dehydrogenase membrane anchor subunit: D934_02835.
Pyruvate => (S)-2-Acetolactate. (S)-2-Acetolactate + CO2 <=> 2 Pyruvate (R00226, EC 2.2.1.6). Catalysed by acetolactate synthase I/II/III large subunit: D934_07435; acetolactate synthase II small subunit: D934_07430.
Crotonoyl-CoA => Butanoyl-CoA. Butanoyl-CoA + NAD+ <=> Crotonoyl-CoA + NADH + H+ (R01171, EC 1.3.1.44). Catalysed by enoyl-[acyl-carrier protein] reductase / trans-2-enoyl-CoA reductase (NAD+): D934_07495.
(R)-3-Hydroxybutanoyl-CoA <=> Acetoacetyl-CoA. (R)-3-Hydroxybutanoyl-CoA + NADP+ <=> Acetoacetyl-CoA + NADPH + H+ (R01977, EC 1.1.1.36). Catalysed by acetoacetyl-CoA reductase: D934_02370.
